Model Exported from COBRA Toolbox (Yu-sysbio/iBag): genome-scale metabolic model of an organism or community that the file does not name
File iBag591.xml in the GitHub repository Yu-sysbio/iBag.

The model has 752 reactions, 629 metabolites and 591 genes. Metabolites by compartment: cytoplasm 560, extracellular 69.

Subsystems (reactions, genes):
- 5. Amino acid metabolism: 148, 138
- 1. Carbohydrate metabolism: 137, 149
- 4. Nucleotide metabolism: 105, 63
- 8. Metabolism of cofactors and vitamins: 91, 84
- 3. Lipid metabolism: 89, 60
- Reactions with no subsystem: 77, 103
- Exchange and demand reactions: 70, 0
- 9. Metabolism of terpenoids and polyketides: 19, 16
- 2. Energy metabolism: 7, 9
- 7. Glycan biosynthesis and metabolism: 5, 5
- 6. Metabolism of other amino acids: 3, 3
- Others: 1, 2

Biomass reaction Biomass: 78.042 ATP + 78.042 H2O + 0.1811 L_Alanine + 0.0917 L_Aspartate + 0.0923 L_Asparagine + 0.1298 L_Glutamate + 0.2463 L_Glutamine + 0.2598 L_Glycine + 0.1302 L_Histidine + 0.1509 L_Isoleucine + 0.2348 L_Leucine + 0.3475 L_Lysine + 0.0127 L_Methionine + 0.1047 L_Phenylalanine + 0.1104 Serine + 0.2233 L_Threonine + 0.0767 Tyrosine + 0.2134 L_Valine + 0.1665 L_Tryptophan + 0.3193 L_Proline + 0.3006 L_Cysteine + 0.1985 L_Arginine + 0.0707 dAMP + 0.0707 dTMP + 0.0614 dGMP + 0.0614 dCMP + 0.0982 AMP + 0.081 UMP + 0.1207 GMP + 0.075 CMP + 0.1149 Peptidoglycan + Polysaccharide + 0.0403 Lipid + 0.0186 Lipoteichoic_acid => 78.042 ADP + 78.042 Phosphate + Biomass

Biomass reaction Biomass_LTA: 14 H2O + 15 Phosphatidylglycerol + Diglucosyldiacylglycerol + Glycerol_3_phosphate + 6.08 D_Alanine + 9.76 UDP_galactose => Lipoteichoic_acid + 15 1_2_Diacyl_sn_glycerol + 9.76 UDP